SRR9222101.asm1 (Gibbons-Lab/2021_microbiome_course_data): Lipids
Organism: an organism or community that the file does not name
12 reactions and 10 genes.
The model file names no subsystems; reactions are grouped by the subsystem or pathway that their identifiers have in BiGG, VMH, KEGG or MetaCyc, so a group may be only a fragment of its pathway.

1. Acetyl CoA C acyltransferase  decanoyl CoA (ACACT5r_1), EC 2.3.1.16
   Acetyl-CoA + Decanoyl CoA <=> 3-Oxododecanoyl-CoA + CoA  (cytosol)
   Rhea 31183, 31184; KEGG R04742; MetaNetX MNXR95200

2. Acetyl CoA C acyltransferase  dodecanoyl CoA (ACACT6r_1)
   Acetyl-CoA + Dodecanoyl CoA n C120CoA <=> 3-Oxotetradecanoyl-CoA + CoA  (cytosol)
   MetaNetX MNXR95202

3. Acyl CoA dehydrogenase  2 methylbutnoyl CoA (ACOAD20), EC 1.3.99.2
   2 2-Methylbutanoyl-CoA + O2 => 2 Trans-2-Methylbut-2-enoyl-CoA + 2 H2O  (cytosol)
   Genes: k141_9_35
   MetaNetX MNXR95309

4. Acyl CoA dehydrogenase  decanoyl CoA (ACOAD4_1), EC 1.3.99.3
   Decanoyl CoA + NAD+ <=> Trans-Dec-2-enoyl-CoA + H+ + NADH  (cytosol)
   Genes: k141_67_83 or k141_9_35
   MetaNetX MNXR95312

5. Acyl CoA dehydrogenase  dodecanoyl CoA (ACOAD5_1)
   Dodecanoyl CoA n C120CoA + NAD+ <=> H+ + NADH + Trans Dodec 2 enoyl CoA  (cytosol)
   Genes: k141_67_83 or k141_9_35
   MetaNetX MNXR95314

6. 3 hydroxyacyl CoA dehydratase  3 hydroxydodecanoyl CoA (ECOAH5_1), EC 4.2.1.17, 4.2.1.74
   (S)-3-Hydroxydodecanoyl-CoA <=> H2O + Trans Dodec 2 enoyl CoA  (cytosol)
   Genes: k141_9_31
   Rhea 31075, 31076; KEGG R04170; MetaNetX MNXR97890

7. Acyl-CoA dehydrogenase (hexadecanoyl-CoA) (ACOAD7)
   NAD+ + Palmitoyl-CoA (n-C16:0CoA) <=> H+ + Trans-Hexadec-2-enoyl-CoA + NADH  (cytosol)
   Genes: k141_67_83 or k141_9_35
   Rhea 46072, 46073; MetaNetX MNXR95316

8. Enoyl CoA hydratase  bacterial (ECOAH2c), EC 4.2.1.17
   2-Methylprop-2-enoyl-CoA + H2O + H+ <=> S 3 Hydroxyisobutyryl CoA C25H38N7O18P3S  (cytosol)
   Genes: k141_9_31
   Rhea 31175, 31176; KEGG R04224; MetaNetX MNXR138263

9. 3 hydroxyacyl CoA dehydrogenase  acetoacetyl CoA (HACD1_1), EC 1.1.1.35
   Acetoacetyl-CoA + H+ + NADH <=> S 3 Hydroxybutyryl CoA + NAD+  (cytosol)
   Genes: k141_9_32
   Rhea 30799, 30800; KEGG R01975; MetaNetX MNXR100541

10. 3 hydroxyacyl CoA dehydratase  3 hydroxybutanoyl CoA (ECOAH1_1), EC 4.2.1.150, 4.2.1.17, 4.2.1.55
   S 3 Hydroxybutyryl CoA <=> Crotonoyl-CoA + H2O  (cytosol)
   Genes: k141_9_31
   Rhea 26558, 26559; KEGG R03026; MetaNetX MNXR97883

11. 3 hydroxyacyl CoA dehydrogenase (HACOADr)
   3-Hydroxy-2-methylpropanoate + NAD+ => H+ + S Methylmalonate semialdehyde + NADH  (cytosol)
   Genes: k141_9_32
   MetaNetX MNXR100553

12. B-ketoacyl synthetase (n-C14:0) (KAS2), EC 2.3.1.41
   Acetyl-CoA + 17 H+ + 6 Malonyl CoA + 12 NADPH => 6 CO2 + 7 CoA + 5 H2O + 12 NADP+ + Tetradecanoate (n-C14:0)  (cytosol)
   Genes: (k141_13_11 and k141_13_5 and k141_13_6 and k141_13_7 and k141_13_8) or (k141_13_5 and k141_13_6 and k141_13_7 and k141_13_8 and k141_22_39)
   MetaNetX MNXR100917